m9-EX_glyc_e5.0-deletion_Ar2Context_Model (extrevaro/e-merlin), a genome-scale metabolic model of Escherichia coli str. K-12 substr. MG1655: subsystems with one or two reactions
The model file names no subsystems; reactions are grouped by the subsystem or pathway that their identifiers have in BiGG, VMH, KEGG or MetaCyc, so a group may be only a fragment of its pathway.

ROS Detoxification
- 2 Hydrogen peroxide -> 2 H2O + O2 in the cytosol. Catalase (EC 1.11.1.21, 1.11.1.6), encoded by katE [b1732] or katG [b3942]. Closed in the default model.
- 2 H+ + 2 Superoxide anion -> Hydrogen peroxide + O2 in the cytosol. Superoxide dismutase (EC 1.15.1.1), encoded by sodB [b1656] or sodA [b3908]. Closed in the default model.

Butanoate metabolism
- CO2 + H2O <-> H+ + Bicarbonate in the cytosol. HCO3 equilibration reaction (EC 4.2.1.1), encoded by can [b0126] or cynT [b0339].

Selenoamino acid metabolism
- ATP C10H12N5O13P3 + H2O + Selenide -> AMP C10H12N5O7P + Phosphate + Selenophosphate in the cytosol. Selenophosphate synthase (EC 2.7.9.3), encoded by selD [b1764].